Metabolic pathways - Sphingomonas sp. CL5.1 (part 4 of 8)
KEGG pathway spcl01100
Organism: Sphingomonas sp. CL5.1 (Prokaryotes > Bacteria > Alphaproteobacteria > Sphingomonas)
The steps and any description are KEGG's general ones. This genome's genes are matched to them by orthology.

[Leucine degradation, leucine => acetoacetate + acetyl-CoA (module M00036, partly present)]
(5) From the product of step 3: 3-Methylbutanoyl-CoA <=> 3-Methylcrotonyl-CoA. 3-Methylbutanoyl-CoA + FAD <=> 3-Methylcrotonyl-CoA + FADH2 (R04095, EC 1.3.8.4, 1.3.8.7). Catalysed by acyl-CoA dehydrogenase: F9288_03695, F9288_06025, F9288_06295, F9288_06795, F9288_09790, F9288_11780, F9288_11840, F9288_12330, F9288_13660, F9288_13820, F9288_15095, F9288_19390, F9288_20810; isovaleryl-CoA dehydrogenase: F9288_02885.
(6) 3-Methylcrotonyl-CoA <=> 3-Methylglutaconyl-CoA. ATP + 3-Methylcrotonyl-CoA + HCO3- <=> ADP + Orthophosphate + 3-Methylglutaconyl-CoA (R04138, EC 6.4.1.4). Catalysed by 3-methylcrotonyl-CoA carboxylase alpha subunit: F9288_02900; 3-methylcrotonyl-CoA carboxylase beta subunit: F9288_02890.
(7) 3-Methylglutaconyl-CoA <=> (S)-3-Hydroxy-3-methylglutaryl-CoA. Reaction R02085. No gene is listed for this step.
(8) (S)-3-Hydroxy-3-methylglutaryl-CoA <=> Acetoacetate. (S)-3-Hydroxy-3-methylglutaryl-CoA <=> Acetyl-CoA + Acetoacetate (R01360, EC 4.1.3.4). Catalysed by hydroxymethylglutaryl-CoA lyase: F9288_06880.

[C5 isoprenoid biosynthesis, non-mevalonate pathway (module M00096, partly present)]
(1) D-Glyceraldehyde 3-phosphate + Pyruvate <=> 1-Deoxy-D-xylulose 5-phosphate. Pyruvate + D-Glyceraldehyde 3-phosphate <=> 1-Deoxy-D-xylulose 5-phosphate + CO2 (R05636, EC 2.2.1.7). Catalysed by 1-deoxy-D-xylulose-5-phosphate synthase: dxs (F9288_08540), dxs (F9288_10720).
(2) 1-Deoxy-D-xylulose 5-phosphate <=> 2-C-Methyl-D-erythritol 4-phosphate. 2-C-Methyl-D-erythritol 4-phosphate + NADP+ <=> 1-Deoxy-D-xylulose 5-phosphate + NADPH + H+ (R05688, EC 1.1.1.267). Catalysed by 1-deoxy-D-xylulose-5-phosphate reductoisomerase: F9288_16540.
(3) 2-C-Methyl-D-erythritol 4-phosphate <=> 4-(Cytidine 5'-diphospho)-2-C-methyl-D-erythritol. 2-C-Methyl-D-erythritol 4-phosphate + CTP <=> 4-(Cytidine 5'-diphospho)-2-C-methyl-D-erythritol + Diphosphate (R05633, EC 2.7.7.60). Catalysed by 2-C-methyl-D-erythritol 4-phosphate cytidylyltransferase / 2-C-methyl-D-erythritol 2,4-cyclodiphosphate synthase: F9288_14895.
(4) 4-(Cytidine 5'-diphospho)-2-C-methyl-D-erythritol <=> 2-Phospho-4-(cytidine 5'-diphospho)-2-C-methyl-D-erythritol. 4-(Cytidine 5'-diphospho)-2-C-methyl-D-erythritol + ATP <=> 2-Phospho-4-(cytidine 5'-diphospho)-2-C-methyl-D-erythritol + ADP (R05634, EC 2.7.1.148). Catalysed by 4-diphosphocytidyl-2-C-methyl-D-erythritol kinase: F9288_14330.
(5) 2-Phospho-4-(cytidine 5'-diphospho)-2-C-methyl-D-erythritol <=> 2-C-Methyl-D-erythritol 2,4-cyclodiphosphate. 2-Phospho-4-(cytidine 5'-diphospho)-2-C-methyl-D-erythritol <=> 2-C-Methyl-D-erythritol 2,4-cyclodiphosphate + CMP (R05637, EC 4.6.1.12). Catalysed by 2-C-methyl-D-erythritol 4-phosphate cytidylyltransferase / 2-C-methyl-D-erythritol 2,4-cyclodiphosphate synthase: F9288_14895.
(6) 2-C-Methyl-D-erythritol 2,4-cyclodiphosphate <=> 1-Hydroxy-2-methyl-2-butenyl 4-diphosphate. 2-C-Methyl-D-erythritol 2,4-cyclodiphosphate + 2 Reduced ferredoxin <=> 1-Hydroxy-2-methyl-2-butenyl 4-diphosphate + H2O + 2 Oxidized ferredoxin (R08689, EC 1.17.7.1). Catalysed by (E)-4-hydroxy-3-methylbut-2-enyl-diphosphate synthase: ispG (F9288_03350). Alternatively: 1-Hydroxy-2-methyl-2-butenyl 4-diphosphate + H2O + Oxidized flavodoxin <=> 2-C-Methyl-D-erythritol 2,4-cyclodiphosphate + Reduced flavodoxin (R10859, EC 1.17.7.3). Catalysed by (E)-4-hydroxy-3-methylbut-2-enyl-diphosphate synthase: ispG.
(7) 1-Hydroxy-2-methyl-2-butenyl 4-diphosphate <=> Isopentenyl diphosphate. 1-Hydroxy-2-methyl-2-butenyl 4-diphosphate + 2 Reduced ferredoxin + 2 H+ <=> Isopentenyl diphosphate + 2 Oxidized ferredoxin + H2O (R05884, EC 1.17.7.4). Catalysed by 4-hydroxy-3-methylbut-2-en-1-yl diphosphate reductase: ispH (F9288_08525), ispH (F9288_17735).
(8) Isopentenyl diphosphate <=> Dimethylallyl diphosphate. Reaction R01123. No gene is listed for this step.

[Pimeloyl-ACP biosynthesis, BioC-BioH pathway, malonyl-ACP => pimeloyl-ACP (module M00572, partly present)]
(1) Malonyl-[acyl-carrier protein] <=> Malonyl-[acp] methyl ester. Reaction R09543. No gene is listed for this step.
(2) Malonyl-[acp] methyl ester <=> 3-Ketoglutaryl-[acp] methyl ester. Malonyl-[acp] methyl ester + Malonyl-[acyl-carrier protein] <=> 3-Ketoglutaryl-[acp] methyl ester + CO2 + Acyl-carrier protein (R10115, EC 2.3.1.179). Catalysed by 3-oxoacyl-[acyl-carrier-protein] synthase II: fabF.
(3) 3-Ketoglutaryl-[acp] methyl ester <=> 3-Hydroxyglutaryl-[acp] methyl ester. 3-Ketoglutaryl-[acp] methyl ester + NADPH + H+ <=> 3-Hydroxyglutaryl-[acp] methyl ester + NADP+ (R10116, EC 1.1.1.100). Catalysed by 3-oxoacyl-[acyl-carrier protein] reductase: F9288_03700, F9288_06365, F9288_08660, F9288_10065, fabG, F9288_16980.
(4) 3-Hydroxyglutaryl-[acp] methyl ester <=> Enoylglutaryl-[acp] methyl ester. 3-Hydroxyglutaryl-[acp] methyl ester <=> Enoylglutaryl-[acp] methyl ester + H2O (R10117, EC 4.2.1.59). Catalysed by 3-hydroxyacyl-[acyl-carrier-protein] dehydratase: fabZ.
(5) Enoylglutaryl-[acp] methyl ester <=> Glutaryl-[acp] methyl ester. Enoylglutaryl-[acp] methyl ester + NADPH + H+ <=> Glutaryl-[acp] methyl ester + NADP+ (R10118, EC 1.3.1.10). Catalysed by enoyl-[acyl-carrier protein] reductase I: fabI.
(6) Glutaryl-[acp] methyl ester <=> 3-Ketopimeloyl-[acp] methyl ester. Glutaryl-[acp] methyl ester + Malonyl-[acyl-carrier protein] <=> 3-Ketopimeloyl-[acp] methyl ester + CO2 + Acyl-carrier protein (R10119, EC 2.3.1.179). Catalysed by 3-oxoacyl-[acyl-carrier-protein] synthase II: fabF.
(7) 3-Ketopimeloyl-[acp] methyl ester <=> 3-Hydroxypimeloyl-[acp] methyl ester. 3-Ketopimeloyl-[acp] methyl ester + NADPH + H+ <=> 3-Hydroxypimeloyl-[acp] methyl ester + NADP+ (R10120, EC 1.1.1.100). Catalysed by 3-oxoacyl-[acyl-carrier protein] reductase: F9288_03700, F9288_06365, F9288_08660, F9288_10065, fabG, F9288_16980.
(8) 3-Hydroxypimeloyl-[acp] methyl ester <=> Enoylpimeloyl-[acp] methyl ester. 3-Hydroxypimeloyl-[acp] methyl ester <=> Enoylpimeloyl-[acp] methyl ester + H2O (R10121, EC 4.2.1.59). Catalysed by 3-hydroxyacyl-[acyl-carrier-protein] dehydratase: fabZ.
(9) Enoylpimeloyl-[acp] methyl ester <=> Pimeloyl-[acyl-carrier protein] methyl ester. Enoylpimeloyl-[acp] methyl ester + NADPH + H+ <=> Pimeloyl-[acyl-carrier protein] methyl ester + NADP+ (R10122, EC 1.3.1.10). Catalysed by enoyl-[acyl-carrier protein] reductase I: fabI.
(10) Pimeloyl-[acyl-carrier protein] methyl ester <=> Pimeloyl-[acyl-carrier protein]. Reaction R09725. No gene is listed for this step.

[Ubiquinone biosynthesis, prokaryotes, chorismate (+ polyprenyl-PP) => ubiquinol (module M00117, partly present)]
(1) Chorismate <=> 4-Hydroxybenzoate. Reaction R01302. No gene is listed for this step.
(2) 4-Hydroxybenzoate + all-trans-Polyprenyl diphosphate <=> 4-Hydroxy-3-polyprenylbenzoate. all-trans-Polyprenyl diphosphate + 4-Hydroxybenzoate <=> 4-Hydroxy-3-polyprenylbenzoate + Diphosphate (R05000, EC 2.5.1.39). Catalysed by 4-hydroxybenzoate polyprenyltransferase: F9288_19765.
(3) 4-Hydroxy-3-polyprenylbenzoate <=> 2-Polyprenylphenol. 2-Polyprenylphenol + CO2 <=> 4-Hydroxy-3-polyprenylbenzoate (R04985, EC 4.1.1.98). Catalysed by flavin prenyltransferase: F9288_13535.
(4) 2-Polyprenylphenol <=> 2-Polyprenyl-6-hydroxyphenol. Reaction R08768. No gene is listed for this step.
(5) 2-Polyprenyl-6-hydroxyphenol <=> 2-Polyprenyl-6-methoxyphenol. 2-Polyprenyl-6-hydroxyphenol + S-Adenosyl-L-methionine <=> 2-Polyprenyl-6-methoxyphenol + S-Adenosyl-L-homocysteine (R08769, EC 2.1.1.222). Catalysed by 2-polyprenyl-6-hydroxyphenyl methylase / 3-demethylubiquinone-9 3-methyltransferase: ubiG (F9288_03885).
(6) 2-Polyprenyl-6-methoxyphenol <=> 2-Methoxy-6-all-trans-polyprenyl-1,4-benzoquinol. 2-Polyprenyl-6-methoxyphenol + Oxygen <=> 2-Methoxy-6-all-trans-polyprenyl-1,4-benzoquinol + H2O (R12658, EC 1.14.13.-). Catalysed by 2-octaprenyl-6-methoxyphenol hydroxylase: F9288_05090.
(7) 2-Methoxy-6-all-trans-polyprenyl-1,4-benzoquinol <=> 5-Methoxy-2-methyl-3-(all-trans-polyprenyl)benzene-1,4-diol. S-Adenosyl-L-methionine + 2-Methoxy-6-all-trans-polyprenyl-1,4-benzoquinol <=> S-Adenosyl-L-homocysteine + 5-Methoxy-2-methyl-3-(all-trans-polyprenyl)benzene-1,4-diol (R09737, EC 2.1.1.201). Catalysed by demethylmenaquinone methyltransferase / 2-methoxy-6-polyprenyl-1,4-benzoquinol methylase: F9288_10195.
(8) 5-Methoxy-2-methyl-3-(all-trans-polyprenyl)benzene-1,4-diol <=> 3-Demethylubiquinol. 5-Methoxy-2-methyl-3-(all-trans-polyprenyl)benzene-1,4-diol + Reduced acceptor + Oxygen <=> 3-Demethylubiquinol + Acceptor + H2O (R12067, EC 1.14.99.60). Catalysed by 3-demethoxyubiquinol 3-hydroxylase: F9288_17690.
(9) 3-Demethylubiquinol <=> Ubiquinol. S-Adenosyl-L-methionine + 3-Demethylubiquinol <=> S-Adenosyl-L-homocysteine + Ubiquinol (R12657, EC 2.1.1.64). Catalysed by 2-polyprenyl-6-hydroxyphenyl methylase / 3-demethylubiquinone-9 3-methyltransferase: ubiG.

[Ethylmalonyl pathway (module M00373, partly present)]
(1) Acetyl-CoA <=> Acetoacetyl-CoA. Reaction R00238 (F9288_04950, F9288_05790, F9288_06035, F9288_06600, F9288_07685, F9288_11260, F9288_18605, F9288_18865, F9288_19860, F9288_19985), as in step 28 of module M00087.
(2) Acetoacetyl-CoA <=> (R)-3-Hydroxybutanoyl-CoA. (R)-3-Hydroxybutanoyl-CoA + NADP+ <=> Acetoacetyl-CoA + NADPH + H+ (R01977, EC 1.1.1.36). Catalysed by acetoacetyl-CoA reductase: phbB (F9288_02985), F9288_17040.
(3) (R)-3-Hydroxybutanoyl-CoA <=> Crotonoyl-CoA. Reaction R03027. No gene is listed for this step.
(4) Crotonoyl-CoA <=> (2S)-Ethylmalonyl-CoA. Reaction R09291. No gene is listed for this step.
(5) (2S)-Ethylmalonyl-CoA <=> (2R)-Ethylmalonyl-CoA (R09979, EC 5.1.99.1). Catalysed by methylmalonyl-CoA/ethylmalonyl-CoA epimerase: mce.
(6) (2R)-Ethylmalonyl-CoA <=> (2S)-Methylsuccinyl-CoA. Reaction R09292. No gene is listed for this step.
(7) (2S)-Methylsuccinyl-CoA <=> 2-Methylfumaryl-CoA. (2S)-Methylsuccinyl-CoA + Electron-transferring flavoprotein <=> 2-Methylfumaryl-CoA + Reduced electron-transferring flavoprotein (R09293, EC 1.3.8.12). Catalysed by (2S)-methylsuccinyl-CoA dehydrogenase: F9288_13790, F9288_14000.
(8) 2-Methylfumaryl-CoA <=> L-erythro-3-Methylmalyl-CoA. Reaction R05076. No gene is listed for this step.
(9) L-erythro-3-Methylmalyl-CoA <=> Propanoyl-CoA + Glyoxylate. Reaction R00934. No gene is listed for this step.
(10) Glyoxylate <=> L-Malyl-CoA. Reaction R00473. No gene is listed for this step.
(11) L-Malyl-CoA <=> (S)-Malate. Reaction R10612. No gene is listed for this step.
(12) From the product of step 9: Propanoyl-CoA <=> (S)-Methylmalonyl-CoA. Reaction R01859 (F9288_17990, F9288_18025), as in step 1 of module M00741.
(13) (S)-Methylmalonyl-CoA <=> (R)-Methylmalonyl-CoA. Reaction R02765 (mce), as in step 2 of module M00741.
(14) (R)-Methylmalonyl-CoA <=> Succinyl-CoA. Reaction R00833 (scpA), as in step 3 of module M00741.

[Siroheme biosynthesis, glutamyl-tRNA => siroheme (module M00846, partly present)]
(1) L-Glutamyl-tRNA(Glu) <=> (S)-4-Amino-5-oxopentanoate. Reaction R04109. No gene is listed for this step.
(2) (S)-4-Amino-5-oxopentanoate <=> 5-Aminolevulinate. Reaction R02272 (F9288_09680), as in step 3 of module M00121.
(3) 5-Aminolevulinate <=> Porphobilinogen. Reaction R00036 (hemB), as in step 2 of module M00868.
(4) Porphobilinogen <=> Hydroxymethylbilane. Reaction R00084 (hemC), as in step 3 of module M00868.
(5) Hydroxymethylbilane <=> Uroporphyrinogen III. Reaction R03165 (F9288_05575), as in step 4 of module M00868.
(6) Uroporphyrinogen III <=> Precorrin 2. 2 S-Adenosyl-L-methionine + Uroporphyrinogen III <=> 2 S-Adenosyl-L-homocysteine + Precorrin 2 (R03194, EC 2.1.1.107). Catalysed by uroporphyrin-III C-methyltransferase / precorrin-2 dehydrogenase / sirohydrochlorin ferrochelatase: F9288_05545; uroporphyrin-III C-methyltransferase: cobA (F9288_08200).
(7) Precorrin 2 <=> Sirohydrochlorin. Precorrin 2 + NAD+ <=> Sirohydrochlorin + NADH + H+ (R03947, EC 1.3.1.76). Catalysed by uroporphyrin-III C-methyltransferase / precorrin-2 dehydrogenase / sirohydrochlorin ferrochelatase: F9288_05545.
(8) Sirohydrochlorin <=> Siroheme. Siroheme + 2 H+ <=> Fe2+ + Sirohydrochlorin (R02864, EC 4.99.1.4). Catalysed by uroporphyrin-III C-methyltransferase / precorrin-2 dehydrogenase / sirohydrochlorin ferrochelatase: F9288_05545.

[Heme biosynthesis, bacteria, glutamyl-tRNA => coproporphyrin III => heme (module M00926, partly present)]
(1) L-Glutamyl-tRNA(Glu) <=> (S)-4-Amino-5-oxopentanoate. Reaction R04109. No gene is listed for this step.
(2) (S)-4-Amino-5-oxopentanoate <=> 5-Aminolevulinate. Reaction R02272 (F9288_09680), as in step 3 of module M00121.
(3) 5-Aminolevulinate <=> Porphobilinogen. Reaction R00036 (hemB), as in step 2 of module M00868.
(4) Porphobilinogen <=> Hydroxymethylbilane. Reaction R00084 (hemC), as in step 3 of module M00868.
(5) Hydroxymethylbilane <=> Uroporphyrinogen III. Reaction R03165 (F9288_05575), as in step 4 of module M00868.
(6) Uroporphyrinogen III <=> Coproporphyrinogen III. Reaction R03197 (F9288_05210), as in step 5 of module M00868.
(7) Coproporphyrinogen III <=> Coproporphyrin III. Coproporphyrinogen III + 3 Oxygen <=> Coproporphyrin III + 3 Hydrogen peroxide (R04178, EC 1.3.3.15). Catalysed by protoporphyrinogen/coproporphyrinogen III oxidase: F9288_13495.
(8) Coproporphyrin III <=> Fe-coproporphyrin III. Fe-coproporphyrin III + 2 H+ <=> Coproporphyrin III + Fe2+ (R11329, EC 4.99.1.9). Catalysed by protoporphyrin/coproporphyrin ferrochelatase: F9288_02980.
(9) Fe-coproporphyrin III <=> Heme. Reaction R11522. No gene is listed for this step.

[PreQ1 biosynthesis, GTP => 7-Aminomethyl-7-deazaguanine (module M00988, partly present)]
(1) GTP <=> Formamidopyrimidine nucleoside triphosphate. Reaction R00428 (folE), as in step 1 of module M00126.
(2) Formamidopyrimidine nucleoside triphosphate <=> 2,5-Diaminopyrimidine nucleoside triphosphate. Reaction R05046 (folE), as in step 2 of module M00126.
(3) 2,5-Diaminopyrimidine nucleoside triphosphate <=> 2,5-Diamino-6-(5'-triphosphoryl-3',4'-trihydroxy-2'-oxopentyl)-amino-4-oxopyrimidine. Reaction R05048 (folE), as in step 3 of module M00126.
(4) 2,5-Diamino-6-(5'-triphosphoryl-3',4'-trihydroxy-2'-oxopentyl)-amino-4-oxopyrimidine <=> 7,8-Dihydroneopterin 3'-triphosphate. Reaction R04639 (folE), as in step 4 of module M00126.
(5) 7,8-Dihydroneopterin 3'-triphosphate <=> 6-Carboxy-5,6,7,8-tetrahydropterin. Reaction R09959. No gene is listed for this step.
(6) 6-Carboxy-5,6,7,8-tetrahydropterin <=> 7-Carboxy-7-carbaguanine. 6-Carboxy-5,6,7,8-tetrahydropterin <=> 7-Carboxy-7-carbaguanine + Ammonia (R10002, EC 4.3.99.3). Catalysed by 7-carboxy-7-deazaguanine synthase: queE (F9288_20920).
(7) 7-Carboxy-7-carbaguanine <=> 7-Cyano-7-carbaguanine. 2 ATP + Ammonia + 7-Carboxy-7-carbaguanine <=> 2 AMP + 2 Diphosphate + 7-Cyano-7-carbaguanine (R09978, EC 6.3.4.20). Catalysed by 7-cyano-7-deazaguanine synthase: queC (F9288_20925).
(8) 7-Cyano-7-carbaguanine <=> 7-Aminomethyl-7-carbaguanine. 7-Aminomethyl-7-carbaguanine + 2 NADP+ <=> 7-Cyano-7-carbaguanine + 2 NADPH + 2 H+ (R07605, EC 1.7.1.13). Catalysed by 7-cyano-7-deazaguanine reductase: queF (F9288_15140).

[De novo pyrimidine biosynthesis, glutamine (+ PRPP) => UMP (module M00051, partly present)]
(1) L-Glutamine <=> Carbamoyl phosphate. 2 ATP + L-Glutamine + HCO3- + H2O <=> 2 ADP + Orthophosphate + L-Glutamate + Carbamoyl phosphate (R00575, EC 6.3.5.5). Catalysed by carbamoyl-phosphate synthase large subunit: carB (F9288_14720); carbamoyl-phosphate synthase small subunit: carA (F9288_14715).
(2) Carbamoyl phosphate <=> N-Carbamoyl-L-aspartate. Carbamoyl phosphate + L-Aspartate <=> Orthophosphate + N-Carbamoyl-L-aspartate (R01397, EC 2.1.3.2). Catalysed by aspartate carbamoyltransferase catalytic subunit: F9288_11100.
(3) N-Carbamoyl-L-aspartate <=> (S)-Dihydroorotate. (S)-Dihydroorotate + H2O <=> N-Carbamoyl-L-aspartate (R01993, EC 3.5.2.3). Catalysed by dihydroorotase: F9288_03020, F9288_11095.
(4) (S)-Dihydroorotate <=> Orotate. (S)-Dihydroorotate + Quinone <=> Orotate + Hydroquinone (R01868, EC 1.3.5.2). Catalysed by dihydroorotate dehydrogenase: F9288_21185.
(5) Orotate + 5-Phospho-alpha-D-ribose 1-diphosphate <=> Orotidine 5'-phosphate. Orotidine 5'-phosphate + Diphosphate <=> Orotate + 5-Phospho-alpha-D-ribose 1-diphosphate (R01870, EC 2.4.2.10). Catalysed by orotate phosphoribosyltransferase: F9288_03220.
(6) Orotidine 5'-phosphate <=> UMP. Orotidine 5'-phosphate <=> UMP + CO2 (R00965, EC 4.1.1.23). Catalysed by orotidine-5'-phosphate decarboxylase: pyrF (F9288_14950).

[F420 biosynthesis, archaea (module M00378, partly present)]
(1) 5-Amino-6-(1-D-ribitylamino)uracil <=> 5-Amino-5-(4-hydroxybenzyl)-6-(D-ribitylimino)-5,6-dihydrouracil. 5-Amino-6-(1-D-ribitylamino)uracil + L-Tyrosine + S-Adenosyl-L-methionine <=> 5-Amino-5-(4-hydroxybenzyl)-6-(D-ribitylimino)-5,6-dihydrouracil + Iminoglycine + L-Methionine + 5'-Deoxyadenosine (R12161, EC 2.5.1.147). Catalysed by FO synthase: cofH (F9288_03710).
(2) 5-Amino-5-(4-hydroxybenzyl)-6-(D-ribitylimino)-5,6-dihydrouracil <=> 7,8-Didemethyl-8-hydroxy-5-deazariboflavin. 5-Amino-5-(4-hydroxybenzyl)-6-(D-ribitylimino)-5,6-dihydrouracil + S-Adenosyl-L-methionine <=> 7,8-Didemethyl-8-hydroxy-5-deazariboflavin + Ammonia + L-Methionine + 5'-Deoxyadenosine (R12162, EC 4.3.1.32). Catalysed by FO synthase: cofH.
(3) New starting compound: (2S)-2-Phospholactate <=> (2S)-Lactyl-2-diphospho-5'-guanosine. (2S)-2-Phospholactate + GTP <=> (2S)-Lactyl-2-diphospho-5'-guanosine + Diphosphate (R09397, EC 2.7.7.68). Catalysed by 2-phospho-L-lactate/phosphoenolpyruvate guanylyltransferase: cofC (F9288_03730).
(4) (2S)-Lactyl-2-diphospho-5'-guanosine + 7,8-Didemethyl-8-hydroxy-5-deazariboflavin <=> Coenzyme F420-0. 7,8-Didemethyl-8-hydroxy-5-deazariboflavin + (2S)-Lactyl-2-diphospho-5'-guanosine <=> Coenzyme F420-0 + GMP (R09398, EC 2.7.8.28). Catalysed by LPPG:FO 2-phospho-L-lactate transferase: F9288_03725.
(5) Coenzyme F420-0 <=> Coenzyme F420-1. Coenzyme F420-0 + GTP + L-Glutamate <=> Coenzyme F420-1 + GDP + Orthophosphate (R09399, EC 6.3.2.31). Catalysed by coenzyme F420-0:L-glutamate ligase / coenzyme F420-1:gamma-L-glutamate ligase: cofE (F9288_03720).
(6) Coenzyme F420-1 <=> Coenzyme F420. Coenzyme F420-1 + GTP + L-Glutamate <=> Coenzyme F420 + GDP + Orthophosphate (R09400, EC 6.3.2.34). Catalysed by coenzyme F420-0:L-glutamate ligase / coenzyme F420-1:gamma-L-glutamate ligase: cofE.

[Trans-cinnamate degradation, trans-cinnamate => acetyl-CoA (module M00545, partly present)]
(1) trans-Cinnamate <=> cis-3-(3-Carboxyethenyl)-3,5-cyclohexadiene-1,2-diol. trans-Cinnamate + Oxygen + NADH + H+ <=> cis-3-(3-Carboxyethenyl)-3,5-cyclohexadiene-1,2-diol + NAD+ (R06783, EC 1.14.12.19). Catalysed by 3-phenylpropionate/trans-cinnamate dioxygenase ferredoxin reductase component: F9288_04245, F9288_11825.
(2) cis-3-(3-Carboxyethenyl)-3,5-cyclohexadiene-1,2-diol <=> trans-2,3-Dihydroxycinnamate. Reaction R06785. No gene is listed for this step.
(3) From the substrate of step 1: trans-Cinnamate <=> trans-3-Hydroxycinnamate. Reaction R06781. No gene is listed for this step.
(4) trans-3-Hydroxycinnamate <=> trans-2,3-Dihydroxycinnamate. trans-3-Hydroxycinnamate + Oxygen + NADH + H+ <=> trans-2,3-Dihydroxycinnamate + H2O + NAD+ (R06787, EC 1.14.13.127). Catalysed by 3-(3-hydroxy-phenyl)propionate hydroxylase: F9288_11875.
(5) trans-2,3-Dihydroxycinnamate <=> 2-Hydroxy-6-ketononatrienedioate. trans-2,3-Dihydroxycinnamate + Oxygen <=> 2-Hydroxy-6-ketononatrienedioate (R06788, EC 1.13.11.16). Catalysed by 2,3-dihydroxyphenylpropionate 1,2-dioxygenase: F9288_11860.
(6) 2-Hydroxy-6-ketononatrienedioate <=> 2-Hydroxy-2,4-pentadienoate. Reaction R06789. No gene is listed for this step.
(7) 2-Hydroxy-2,4-pentadienoate <=> 4-Hydroxy-2-oxopentanoate. Reaction R02601 (F9288_08005, F9288_17100, F9288_18420, F9288_18805), as in step 5 of module M00569.
(8) 4-Hydroxy-2-oxopentanoate <=> Acetaldehyde. Reaction R00750 (dmpG), as in step 6 of module M00569.
(9) Acetaldehyde <=> Acetyl-CoA. Reaction R00228 (F9288_17105, F9288_18415, F9288_18800), as in step 7 of module M00569.

[Phenylacetate degradation, phenylaxetate => acetyl-CoA/succinyl-CoA (module M00878, partly present)]
(1) Phenylacetic acid <=> Phenylacetyl-CoA. ATP + Phenylacetic acid + CoA <=> AMP + Diphosphate + Phenylacetyl-CoA (R02539, EC 6.2.1.30). Catalysed by phenylacetate-CoA ligase: F9288_12215.
(2) Phenylacetyl-CoA <=> 2-(1,2-Epoxy-1,2-dihydrophenyl)acetyl-CoA. Reaction R09838. No gene is listed for this step.
(3) 2-(1,2-Epoxy-1,2-dihydrophenyl)acetyl-CoA <=> 2-Oxepin-2(3H)-ylideneacetyl-CoA (R09837, EC 5.3.3.18). Catalysed by 2-(1,2-epoxy-1,2-dihydrophenyl)acetyl-CoA isomerase: F9288_11895, F9288_12120, F9288_18010.
(4) 2-Oxepin-2(3H)-ylideneacetyl-CoA <=> 3-Oxo-5,6-dehydrosuberyl-CoA semialdehyde. Reaction R09836. No gene is listed for this step.
(5) 3-Oxo-5,6-dehydrosuberyl-CoA semialdehyde <=> 3-Oxo-5,6-dehydrosuberyl-CoA. Reaction R09820. No gene is listed for this step.
(6) 3-Oxo-5,6-dehydrosuberyl-CoA <=> 5-Carboxy-2-pentenoyl-CoA. 3-Oxo-5,6-dehydrosuberyl-CoA + CoA <=> 5-Carboxy-2-pentenoyl-CoA + Acetyl-CoA (R09839, EC 2.3.1.223). Catalysed by 2-(1,2-epoxy-1,2-dihydrophenyl)acetyl-CoA isomerase: F9288_11895, F9288_12120, F9288_18010.
(7) 5-Carboxy-2-pentenoyl-CoA <=> (3S)-3-Hydroxyadipyl-CoA. 5-Carboxy-2-pentenoyl-CoA + H2O <=> (3S)-3-Hydroxyadipyl-CoA (R06942, EC 4.2.1.17). Catalysed by enoyl-CoA hydratase: F9288_04915, F9288_11945, F9288_12075.
(8) (3S)-3-Hydroxyadipyl-CoA <=> 3-Oxoadipyl-CoA. (3S)-3-Hydroxyadipyl-CoA + NAD+ <=> 3-Oxoadipyl-CoA + NADH + H+ (R06941, EC 1.1.1.157). Catalysed by 3-hydroxybutyryl-CoA dehydrogenase: F9288_04335.
(9) 3-Oxoadipyl-CoA <=> Succinyl-CoA. Succinyl-CoA + Acetyl-CoA <=> CoA + 3-Oxoadipyl-CoA (R00829, EC 2.3.1.16). Catalysed by acetyl-CoA acyltransferase: F9288_18605, F9288_18865, F9288_19860, F9288_19985.

[Thiamine biosynthesis, prokaryotes, AIR (+ DXP/tyrosine) => TMP/TPP (module M00127, partly present)]
(1) Sulfur-carrier protein <=> Adenylyl-[sulfur-carrier protein]. Reaction R07459. No gene is listed for this step.
(2) Adenylyl-[sulfur-carrier protein] <=> Thiocarboxy-[sulfur-carrier protein]. Reaction R07461. No gene is listed for this step.
(3) New starting compound: L-Tyrosine <=> Iminoglycine. Reaction R10246. No gene is listed for this step.
(4) 1-Deoxy-D-xylulose 5-phosphate + Iminoglycine + Thiocarboxy-[sulfur-carrier protein] <=> 2-[(2R,5Z)-2-Carboxy-4-methylthiazol-5(2H)-ylidene]ethyl phosphate. 1-Deoxy-D-xylulose 5-phosphate + Iminoglycine + Thiocarboxy-[sulfur-carrier protein] <=> 2-[(2R,5Z)-2-Carboxy-4-methylthiazol-5(2H)-ylidene]ethyl phosphate + Sulfur-carrier protein + 2 H2O (R10247, EC 2.8.1.10). Catalysed by thiazole synthase: thiS (F9288_01945).
(5) 2-[(2R,5Z)-2-Carboxy-4-methylthiazol-5(2H)-ylidene]ethyl phosphate <=> 2-(2-Carboxy-4-methylthiazol-5-yl)ethyl phosphate. Reaction R09977. No gene is listed for this step.
(6) New starting compound: Aminoimidazole ribotide <=> 4-Amino-2-methyl-5-(phosphooxymethyl)pyrimidine. Aminoimidazole ribotide + S-Adenosyl-L-methionine <=> 4-Amino-2-methyl-5-(phosphooxymethyl)pyrimidine + 5'-Deoxyadenosine + L-Methionine + Formate + CO (R03472, EC 4.1.99.17). Catalysed by phosphomethylpyrimidine synthase: thiC (F9288_03320).
(7) 4-Amino-2-methyl-5-(phosphooxymethyl)pyrimidine <=> 4-Amino-5-hydroxymethyl-2-methylpyrimidine diphosphate. ATP + 4-Amino-2-methyl-5-(phosphooxymethyl)pyrimidine <=> ADP + 4-Amino-5-hydroxymethyl-2-methylpyrimidine diphosphate (R04509, EC 2.7.4.7). Catalysed by hydroxymethylpyrimidine/phosphomethylpyrimidine kinase: thiD (F9288_04135).
(8) 4-Amino-5-hydroxymethyl-2-methylpyrimidine diphosphate + 2-(2-Carboxy-4-methylthiazol-5-yl)ethyl phosphate <=> Thiamin monophosphate. 4-Amino-5-hydroxymethyl-2-methylpyrimidine diphosphate + 2-(2-Carboxy-4-methylthiazol-5-yl)ethyl phosphate <=> Thiamin monophosphate + Diphosphate + CO2 (R10712, EC 2.5.1.3). Catalysed by thiamine-phosphate pyrophosphorylase: F9288_05165, F9288_14415.
(9) Thiamin monophosphate <=> Thiamin diphosphate. ATP + Thiamin monophosphate <=> ADP + Thiamin diphosphate (R00617, EC 2.7.4.16). Catalysed by thiamine-monophosphate kinase: thiL (F9288_05650).

[Tyrosine degradation, tyrosine => homogentisate (module M00044, partly present)]
(1) L-Tyrosine <=> 3-(4-Hydroxyphenyl)pyruvate. L-Tyrosine + 2-Oxoglutarate <=> 3-(4-Hydroxyphenyl)pyruvate + L-Glutamate (R00734, EC 2.6.1.1, 2.6.1.9). Catalysed by aspartate aminotransferase: F9288_03980, F9288_13005; aspartate aminotransferase: F9288_08590; histidinol-phosphate aminotransferase: F9288_05350.
(2) 3-(4-Hydroxyphenyl)pyruvate <=> Homogentisate. 3-(4-Hydroxyphenyl)pyruvate + Oxygen <=> Homogentisate + CO2 (R02521, EC 1.13.11.27). Catalysed by 4-hydroxyphenylpyruvate dioxygenase: hppD (F9288_19875).
(3) Homogentisate <=> 4-Maleylacetoacetate. Homogentisate + Oxygen <=> 4-Maleylacetoacetate (R02519, EC 1.13.11.5). Catalysed by homogentisate 1,2-dioxygenase: F9288_19880.
(4) 4-Maleylacetoacetate <=> 4-Fumarylacetoacetate (R03181, EC 5.2.1.2). Catalysed by maleylacetoacetate isomerase: maiA (F9288_03245).
(5) 4-Fumarylacetoacetate <=> Acetoacetate + Fumarate. Acetoacetate + Fumarate <=> 4-Fumarylacetoacetate + H2O (R01364, EC 3.7.1.2). Catalysed by fumarylacetoacetate (FAA) hydrolase: F9288_19960.

[Pyridoxal phosphate biosynthesis, erythrose-4P => pyridoxal-P (module M00124, partly present)]
(1) D-Erythrose 4-phosphate <=> 4-Phospho-D-erythronate. Reaction R01825. No gene is listed for this step.
(2) 4-Phospho-D-erythronate <=> 2-Oxo-3-hydroxy-4-phosphobutanoate. Reaction R04210. No gene is listed for this step.
(3) 2-Oxo-3-hydroxy-4-phosphobutanoate <=> O-Phospho-4-hydroxy-L-threonine. O-Phospho-4-hydroxy-L-threonine + 2-Oxoglutarate <=> 2-Oxo-3-hydroxy-4-phosphobutanoate + L-Glutamate (R05085, EC 2.6.1.52). Catalysed by phosphoserine aminotransferase: F9288_20670.
(4) O-Phospho-4-hydroxy-L-threonine <=> 2-Amino-3-oxo-4-phosphonooxybutyrate. O-Phospho-4-hydroxy-L-threonine + NAD+ <=> 2-Amino-3-oxo-4-phosphonooxybutyrate + NADH + H+ (R05681, EC 1.1.1.262). Catalysed by 4-hydroxythreonine-4-phosphate dehydrogenase: pdxA (F9288_16035).
(5) 2-Amino-3-oxo-4-phosphonooxybutyrate <=> 3-Amino-2-oxopropyl phosphate. 2-Amino-3-oxo-4-phosphonooxybutyrate <=> 3-Amino-2-oxopropyl phosphate + CO2 (R07406, EC 1.1.1.262). Catalysed by 4-hydroxythreonine-4-phosphate dehydrogenase: pdxA.
(6) 3-Amino-2-oxopropyl phosphate <=> Pyridoxine phosphate. 3-Amino-2-oxopropyl phosphate + 1-Deoxy-D-xylulose 5-phosphate <=> Pyridoxine phosphate + Orthophosphate + 2 H2O (R05838, EC 2.6.99.2). Catalysed by pyridoxine 5-phosphate synthase: F9288_03225.
(7) Pyridoxine phosphate <=> Pyridoxal phosphate. Pyridoxine phosphate + Oxygen <=> Hydrogen peroxide + Pyridoxal phosphate (R00278, EC 1.4.3.5). Catalysed by pyridoxamine 5'-phosphate oxidase: pdxH (F9288_00170).

[NAD biosynthesis, tryptophan => quinolinate => NAD (module M00912, partly present)]
(1) L-Tryptophan <=> L-Formylkynurenine. Reaction R00678. No gene is listed for this step.
(2) L-Formylkynurenine <=> L-Kynurenine. Reaction R01959. No gene is listed for this step.
(3) L-Kynurenine <=> 3-Hydroxy-L-kynurenine. Reaction R01960. No gene is listed for this step.
(4) 3-Hydroxy-L-kynurenine <=> 3-Hydroxyanthranilate. 3-Hydroxy-L-kynurenine + H2O <=> 3-Hydroxyanthranilate + L-Alanine (R02668, EC 3.7.1.3). Catalysed by kynureninase: F9288_13545, kynU (F9288_18490).
(5) 3-Hydroxyanthranilate <=> 2-Amino-3-carboxymuconate semialdehyde. 3-Hydroxyanthranilate + Oxygen <=> 2-Amino-3-carboxymuconate semialdehyde (R02665, EC 1.13.11.6). Catalysed by 3-hydroxyanthranilate 3,4-dioxygenase: F9288_18395.
(6) 2-Amino-3-carboxymuconate semialdehyde <=> Quinolinate. Quinolinate + H2O <=> 2-Amino-3-carboxymuconate semialdehyde (R04293). Non-enzymatic.
(7) Quinolinate <=> Nicotinate D-ribonucleotide. Reaction R03348 (nadC), as in step 3 of module M00115.
(8) Nicotinate D-ribonucleotide <=> Deamino-NAD+. Reaction R03005 (F9288_17720), as in step 4 of module M00115.
(9) Deamino-NAD+ <=> NAD+. Reaction R00257 (F9288_20445), as in step 5 of module M00115.

[Glucuronate degradation, glucuronate => pyruvate + glyceraldehyde-3P (module M00061, partly present)]
(1) D-Glucuronate <=> D-Fructuronate (R01482, EC 5.3.1.12). Catalysed by glucuronate isomerase: uxaC (F9288_00770).
(2) D-Fructuronate <=> D-Mannonate. D-Mannonate + NAD+ <=> D-Fructuronate + NADH + H+ (R02454, EC 1.1.1.57). Catalysed by fructuronate reductase: F9288_00765.
(3) D-Mannonate <=> 2-Dehydro-3-deoxy-D-gluconate. Reaction R05606. No gene is listed for this step.
(4) 2-Dehydro-3-deoxy-D-gluconate <=> 2-Dehydro-3-deoxy-6-phospho-D-gluconate. ATP + 2-Dehydro-3-deoxy-D-gluconate <=> ADP + 2-Dehydro-3-deoxy-6-phospho-D-gluconate (R01541, EC 2.7.1.45). Catalysed by 2-dehydro-3-deoxygluconokinase: F9288_00815.
(5) 2-Dehydro-3-deoxy-6-phospho-D-gluconate <=> Pyruvate + D-Glyceraldehyde 3-phosphate. Reaction R05605 (eda), as in step 4 of module M00008.

[Tryptophan metabolism, tryptophan => kynurenine => 2-aminomuconate (module M00038, partly present)]
(1) L-Tryptophan <=> L-Formylkynurenine. Reaction R00678. No gene is listed for this step.
(2) L-Formylkynurenine <=> L-Kynurenine. Reaction R01959. No gene is listed for this step.
(3) L-Kynurenine <=> 3-Hydroxy-L-kynurenine. Reaction R01960. No gene is listed for this step.
(4) 3-Hydroxy-L-kynurenine <=> 3-Hydroxyanthranilate. Reaction R02668 (F9288_13545, kynU), as in step 4 of module M00912.
(5) 3-Hydroxyanthranilate <=> 2-Amino-3-carboxymuconate semialdehyde. Reaction R02665 (F9288_18395), as in step 5 of module M00912.
(6) 2-Amino-3-carboxymuconate semialdehyde <=> 2-Aminomuconate semialdehyde. 2-Amino-3-carboxymuconate semialdehyde <=> 2-Aminomuconate semialdehyde + CO2 (R04323, EC 4.1.1.45). Catalysed by aminocarboxymuconate-semialdehyde decarboxylase: F9288_06445, F9288_06465, F9288_18475.
(7) 2-Aminomuconate semialdehyde <=> 2-Aminomuconate. 2-Aminomuconate semialdehyde + NAD+ + H2O <=> 2-Aminomuconate + H+ + NADH (R03889, EC 1.2.1.32). Catalysed by aminomuconate-semialdehyde/2-hydroxymuconate-6-semialdehyde dehydrogenase: F9288_18425.

[Pantothenate biosynthesis, valine/L-aspartate => pantothenate (module M00119, partly present)]
(1) L-Valine <=> 3-Methyl-2-oxobutanoic acid. Reaction R01214 (F9288_10760), as in step 5 of module M00019.
(2) 3-Methyl-2-oxobutanoic acid <=> 2-Dehydropantoate. 5,10-Methylenetetrahydrofolate + 3-Methyl-2-oxobutanoic acid + H2O <=> Tetrahydrofolate + 2-Dehydropantoate (R01226, EC 2.1.2.11). Catalysed by 3-methyl-2-oxobutanoate hydroxymethyltransferase: panB (F9288_02060).
(3) 2-Dehydropantoate <=> (R)-Pantoate. (R)-Pantoate + NADP+ <=> 2-Dehydropantoate + NADPH + H+ (R02472, EC 1.1.1.169). Catalysed by 2-dehydropantoate 2-reductase: F9288_07865.
(4) New starting compound: L-Aspartate <=> beta-Alanine. Reaction R00489. No gene is listed for this step.
(5) (R)-Pantoate + beta-Alanine <=> Pantothenate. ATP + (R)-Pantoate + beta-Alanine <=> AMP + Diphosphate + Pantothenate (R02473, EC 6.3.2.1). Catalysed by pantoate--beta-alanine ligase: F9288_18150.

[Assimilatory sulfate reduction, sulfate => H2S (module M00176, partly present)]
(1) Sulfate <=> Adenylyl sulfate. ATP + Sulfate <=> Diphosphate + Adenylyl sulfate (R00529, EC 2.7.7.4). Catalysed by bifunctional enzyme CysN/CysC: cysN (F9288_07015); sulfate adenylyltransferase subunit 2: cysD (F9288_07010).
(2) Adenylyl sulfate <=> 3'-Phosphoadenylyl sulfate. ATP + Adenylyl sulfate <=> ADP + 3'-Phosphoadenylyl sulfate (R00509, EC 2.7.1.25). Catalysed by bifunctional enzyme CysN/CysC: cysN.
